AGORA2 Escherichia coli Jurua 18 11: Cell wall biosynthesis
Organism: Escherichia coli Jurua 18 11
39 reactions and 36 genes.

- CMP + 2 H+ + Plasmenylethanolamine <=> 1-Alkenyl-2-acylglycerol + CDP-ethanolamine(1-) in the cytosol. R07384, encoded by WP_000964131.1 or ECJURUA1811_RS25045.
- Ethanolamine => Acetaldehyde + Ammonium in the cytosol. Ethanolamine ammonia-lyase (EC 4.3.1.7), encoded by ECJURUA1811_RS13315 or (ECJURUA1811_RS13310 or WP_000372364.1) or (WP_000423742.1 or ECJURUA1811_RS06615).
- Ethanolamine + phosphate => (2-Aminoethyl)phosphonate + Hydrogen peroxide in the cytosol. Ethanolamine phosphorylase (EC 4.99.1.-), encoded by ECJURUA1811_RS18325.
- Acetyl-CoA + D-Glucosamine 1-phosphate => N-Acetyl-D-glucosamine 1-phosphate + CoA + H+ in the cytosol. glucosamine-1-phosphate N-acetyltransferase (EC 2.3.1.157), encoded by 1115999.3.4221_5_4.peg.
- ATP + Ammonium + Undecaprenyl-diphospho-N-acetylmuramoyl-(N-acetylglucosamine)-L-alanyl-D-glutamyl-L-lysyl-D-alanyl-D-alanine => ADP + H+ + phosphate + Undecaprenyl-diphospho-N-acetylmuramoyl-(N-acetylglucosamine)-L-alanyl-D-glutaminyl-L-lysyl-D-alanyl-D-alanine in the cytosol. glutamine synthetase (uaaAgld) (EC 6.3.1.2), encoded by ECJURUA1811_RS21765.
- 3-hydroxyadipyl-CoA + NAD+ => 2 H+ + NADH + 3-Oxoadipyl-CoA in the cytosol. 3-hydroxybutyryl-CoA dehydrogenase (EC 1.1.1.157), no gene assigned.
- Glycerol 3-phosphate + fa6coa,Iso-C16:0 CoA Isohexadecanoyl-CoA <=> 1-hexadecanoyl-sn-glycerol 3-phosphate + CoA in the cytosol. Hexadecanoyl(palmitoyl)-glycerol-3-phosphate O-acyltransferase, encoded by (WP_001272796.1 or ECJURUA1811_RS22780) or (ECJURUA1811_RS16860 and ECJURUA1811_RS06405).
- D-Glucosamine 1-phosphate <=> D-Glucosamine 6-phosphate in the cytosol. phosphoglucosamine mutase (EC 5.4.2.10), encoded by 1115999.3.3484_3.peg.
- Glycerol 3-phosphate + Stearoyl-CoA (n-C18:0CoA) => 1-octadecanoyl-sn-glycerol 3-phosphate + CoA in the cytosol. Stearoyl-glycerol-3-phosphate O-acyltransferase, encoded by (WP_001272796.1 or ECJURUA1811_RS22780) or (ECJURUA1811_RS06405 and ECJURUA1811_RS16860).
- Glycerol 3-phosphate + Tetradecanoyl-CoA (n-C14:0CoA) <=> 1-tetradecanoyl-sn-glycerol 3-phosphate + CoA in the cytosol. Tetradecanoyl-CoA(myristoyl)-glycerol-3-phosphate O-acyltransferase, encoded by (ECJURUA1811_RS22780 or WP_001272796.1) or (ECJURUA1811_RS16860 and ECJURUA1811_RS06405).
- dTDP-4-dehydro-6-deoxy-alpha-D-glucose(2-) + L-glutamate => 2-Oxoglutarate + dTDP-4-amino-4,6-dideoxy-D-galactose in the cytosol. dTDP-4-amino-4,6-dideoxy-D-glucose transaminase (EC 2.6.1.59), encoded by ECJURUA1811_RS21375.
- Acetyl-CoA + dTDP-4-amino-4,6-dideoxy-D-galactose => CoA + dTDP-4-acetamido-4,6-dideoxy-D-galactose + H+ in the cytosol. dTDP-4-amino-4,6-dideoxy-D-glucose acetyltransferase (EC 2.3.1.210), encoded by ECJURUA1811_RS21370.
- dTDP-4-dehydro-6-deoxy-alpha-D-glucose(2-) => dTDP-4-dehydro-6-deoxy-L-mannose(2-) in the cytosol. DTDP-4-Dehydrorhamnose 3, 5-Epimerase (EC 5.1.3.13), no gene assigned.
- Myristoyllipoteichoic acid (n=24), linked, unsubstituted + 24 UDP-N-acetyl-alpha-D-glucosamine(2-) <=> 24 H+ + Myristoyllipoteichoic acid (n=24), linked, N-acetyl-D-glucosamine + 24 UDP in the cytosol. myristoyl-lipoteichoic acid synthesis (n=24), linked, N-acetylglucosamine substituted (EC 2.7.8.-), encoded by ECJURUA1811_RS21340.
- Palmitoyllipoteichoic acid (n=24), linked, unsubstituted + 24 UDP-N-acetyl-alpha-D-glucosamine(2-) <=> 24 H+ + Palmitoyllipoteichoic acid (n=24), linked, N-acetyl-D-glucosamine + 24 UDP in the cytosol. palmitoyl-lipoteichoic acid synthesis (n=24), linked, N-acetylglucosamine substituted (EC 2.7.8.-), encoded by ECJURUA1811_RS21340.
- Stearoyllipoteichoic acid (n=24), linked, unsubstituted + 24 UDP-N-acetyl-alpha-D-glucosamine(2-) <=> 24 H+ + Stearoyllipoteichoic acid (n=24), linked, N-acetyl-D-glucosamine + 24 UDP in the cytosol. stearoyl-lipoteichoic acid synthesis (n=24), linked, N-acetylglucosamine substituted (EC 2.7.8.-), encoded by ECJURUA1811_RS21340.
- Anteisopentadecanoyllipoteichoic acid (n=24), linked, unsubstituted + 24 UDP-N-acetyl-alpha-D-glucosamine(2-) <=> Anteisopentadecanoyllipoteichoic acid (n=24), linked, N-acetyl-D-glucosamine + 24 H+ + 24 UDP in the cytosol. anteisopentadecanoyl-lipoteichoic acid synthesis (n=24), linked, N-acetylglucosamine substituted (EC 2.7.8.-), encoded by ECJURUA1811_RS21340.
- Anteisoheptadecanoyllipoteichoic acid (n=24), linked, unsubstituted + 24 UDP-N-acetyl-alpha-D-glucosamine(2-) <=> Anteisoheptadecanoyllipoteichoic acid (n=24), linked, N-acetyl-D-glucosamine + 24 H+ + 24 UDP in the cytosol. anteisoheptadecanoyl-lipoteichoic acid synthesis (n=24), linked, N-acetylglucosamine substituted (EC 2.7.8.-), encoded by ECJURUA1811_RS21340.
- Isotetradecanoyllipoteichoic acid (n=24), linked, unsubstituted + 24 UDP-N-acetyl-alpha-D-glucosamine(2-) <=> 24 H+ + Isotetradecanoyllipoteichoic acid (n=24), linked, N-acetyl-D-glucosamine + 24 UDP in the cytosol. isotetradecanoyl-lipoteichoic acid synthesis (n=24), linked, N-acetylglucosamine substituted (EC 2.7.8.-), encoded by ECJURUA1811_RS21340.
- Isopentadecanoyllipoteichoic acid (n=24), linked, unsubstituted + 24 UDP-N-acetyl-alpha-D-glucosamine(2-) <=> 24 H+ + Isopentadecanoyllipoteichoic acid (n=24), linked, N-acetyl-D-glucosamine + 24 UDP in the cytosol. isopentadecanoyl-lipoteichoic acid synthesis (n=24), linked, N-acetylglucosamine substituted (EC 2.7.8.-), encoded by ECJURUA1811_RS21340.
- Isohexadecanoyllipoteichoic acid (n=24), linked, unsubstituted + 24 UDP-N-acetyl-alpha-D-glucosamine(2-) <=> 24 H+ + Isohexadecanoyllipoteichoic acid (n=24), linked, N-acetyl-D-glucosamine + 24 UDP in the cytosol. isohexadecanoyl-lipoteichoic acid synthesis (n=24), linked, N-acetylglucosamine substituted (EC 2.7.8.-), encoded by ECJURUA1811_RS21340.
- Isoheptadecanoyllipoteichoic acid (n=24), linked, unsubstituted + 24 UDP-N-acetyl-alpha-D-glucosamine(2-) <=> 24 H+ + Isoheptadecanoyllipoteichoic acid (n=24), linked, N-acetyl-D-glucosamine + 24 UDP in the cytosol. isoheptadecanoyl-lipoteichoic acid synthesis (n=24), linked, N-acetylglucosamine substituted (EC 2.7.8.-), encoded by ECJURUA1811_RS21340.
- H+ + NADPH + UDP-N-acetyl-3-O-(1-carboxyvinyl)-D-glucosamine => NADP+ + UDP-N-acetylmuramate in the cytosol. UDP-N-acetylenolpyruvoylglucosamine reductase (EC 1.1.1.158), encoded by ECJURUA1811_RS22350 or WP_001016666.1.
- L-alanine + ATP + UDP-N-acetylmuramate => ADP + H+ + phosphate + UDP-N-acetylmuramoyl-L-alanine in the cytosol. UDP-N-acetylmuramoyl-L-alanine synthetase (EC 6.3.2.8), encoded by ECJURUA1811_RS25065 or (WP_000919231.1 or WP_000044868.1).
- ATP + D-Glutamate + UDP-N-acetylmuramoyl-L-alanine => ADP + H+ + phosphate + UDP-N-acetylmuramoyl-L-alanyl-D-glutamate in the cytosol. UDP-N-acetylmuramoyl-L-alanyl-D-glutamate synthetase (EC 6.3.2.9), encoded by ECJURUA1811_RS25050.
- ATP + L-lysine + UDP-N-acetylmuramoyl-L-alanyl-D-glutamate <=> ADP + H+ + phosphate + UDP-N-acetylmuramoyl-L-alanyl-alpha-D-glutamyl-L-lysine in the cytosol. UDP-N-acetylmuramoyl-L-alanyl-D-glutamate:L-lysine ligase, encoded by ECJURUA1811_RS15965 or WP_000192748.1.
- meso-2,6-Diaminoheptanedioate + ATP + UDP-N-acetylmuramoyl-L-alanyl-D-glutamate => ADP + H+ + phosphate + UDP-N-acetylmuramoyl-L-alanyl-D-gamma-glutamyl-meso-2,6-diaminopimelate in the cytosol. UDP-N-acetylmuramoyl-L-alanyl-D-glutamyl-meso-2,6-diaminopimelate synthetase (EC 6.3.2.13), encoded by ECJURUA1811_RS25035.
- D-Alanyl-D-alanine + ATP + UDP-N-acetylmuramoyl-L-alanyl-D-gamma-glutamyl-meso-2,6-diaminopimelate => ADP + H+ + phosphate + UDP-N-acetylmuramoyl-L-alanyl-D-glutamyl-meso-2,6-diaminopimeloyl-D-alanyl-D-alanine in the cytosol. UDP-N-acetylmuramoyl-L-alanyl-D-glutamyl-meso-2,6-diaminopimeloyl-D-alanyl-D-alanine synthetase (EC 6.3.2.15), no gene assigned.
- Undecaprenyl phosphate + UDP-N-acetylmuramoyl-L-alanyl-D-glutamyl-meso-2,6-diaminopimeloyl-D-alanyl-D-alanine => Undecaprenyl-diphospho-N-acetylmuramoyl-L-alanyl-D-glutamyl-meso-2,6-diaminopimeloyl-D-alanyl-D-alanine + UMP in the cytosol. phospho-N-acetylmuramoyl-pentapeptide-transferase (meso-2,6-diaminopimelate) (EC 2.7.8.13), encoded by WP_000964131.1 or ECJURUA1811_RS25045.
- UDP-N-acetyl-alpha-D-glucosamine(2-) + Undecaprenyl-diphospho-N-acetylmuramoyl-L-alanyl-D-glutamyl-meso-2,6-diaminopimeloyl-D-alanyl-D-alanine => H+ + Undecaprenyl-diphospho-N-acetylmuramoyl-(N-acetylglucosamine)-L-ala-D-glu-meso-2,6-diaminopimeloyl-D-ala-D-ala + UDP in the cytosol. UDP-N-acetylglucosamine-N-acetylmuramyl-(pentapeptide)pyrophosphoryl-undecaprenol N-acetylglucosamine transferase (EC 2.4.1.227), encoded by ECJURUA1811_RS25060 or WP_000016559.1.
- ATP + Ammonium + Undecaprenyl-diphospho-N-acetylmuramoyl-(N-acetylglucosamine)-L-ala-D-glu-meso-2,6-diaminopimeloyl-D-ala-D-ala => ADP + H+ + phosphate + Undecaprenyl-diphospho-N-acetylmuramoyl-(N-acetylglucosamine)-L-alanyl-D-glutaminyl-meso-2,6-diaminopimeloyl-D-alanyl-D-alanine in the cytosol. glutamine synthetase (uaagmda) (EC 6.3.1.2), encoded by ECJURUA1811_RS21765.
- Peptidoglycan polymer (n-1 subunits) + H+ + Undecaprenyl-diphospho-N-acetylmuramoyl-(N-acetylglucosamine)-L-ala-D-glu-meso-2,6-diaminopimeloyl-D-ala-D-ala => Peptidoglycan polymer (n subunits) + CO2 + Undecaprenyl diphosphate in the cytosol. Peptidoglycan subunit synthesis, encoded by ECJURUA1811_RS00425 or ECJURUA1811_RS18460.
- H2O + Undecaprenyl diphosphate => H+ + phosphate + Undecaprenyl phosphate in the cytosol. undecaprenyl-diphosphatase (EC 3.6.1.27), encoded by ECJURUA1811_RS16850 or WP_001281927.1 or WP_001324525.1.
- UDP-N-acetyl-alpha-D-glucosamine(2-) + Undecaprenyl phosphate => UMP + Undecaprenyl diphospho N-acetyl-glucosamine in the cytosol. UDP-N-acetylglucosamine:undecaprenylphosphate N-acetylglucosamine -1-phosphate transferase (EC 2.7.8.33), encoded by ECJURUA1811_RS21340.
- UDP-N-acetylmuramoyl-L-alanyl-gamma-D-glutamyl-L-lysyl-D-alanyl-D-alanine + Undecaprenyl phosphate => Undecaprenyl-diphospho-N-acetylmuramoyl-L-alanyl-gamma-D-glutamyl-L-lysyl-D-alanyl-D-alanine + UMP in the cytosol. phospho-N-acetylmuramoyl-pentapeptide-transferase (gamma-glutamate) (EC 2.7.8.13), encoded by ECJURUA1811_RS25045 or WP_000964131.1.
- Undecaprenyl-diphospho-N-acetylmuramoyl-L-alanyl-gamma-D-glutamyl-L-lysyl-D-alanyl-D-alanine + UDP-N-acetyl-alpha-D-glucosamine(2-) => H+ + Undecaprenyl-diphospho-N-acetylmuramoyl-(N-acetylglucosamine)-L-alanyl-gamma-D-glutamyl-L-lysyl-D-alanyl-D-alanine + UDP in the cytosol. UDP-N-acetylglucosamine-N-acetylmuramyl-(pentapeptide)pyrophosphoryl-undecaprenol N-acetylglucosamine transferase (EC 2.4.1.227), encoded by WP_000016559.1 or ECJURUA1811_RS25060.
- ATP + Ammonium + Undecaprenyl-diphospho-N-acetylmuramoyl-(N-acetylglucosamine)-L-alanyl-gamma-D-glutamyl-L-lysyl-D-alanyl-D-alanine => ADP + H+ + phosphate + Undecaprenyl-diphospho-N-acetylmuramoyl-(N-acetylglucosamine)-L-alanyl-D-isoglutaminyl-L-lysyl-D-alanyl-D-alanine in the cytosol. glutamine synthetase (uaaGgla) (EC 6.3.1.2), encoded by ECJURUA1811_RS21765.
- Farnesyl diphosphate + 8 Isopentenyl diphosphate => 8 Diphosphate + Undecaprenyl diphosphate in the cytosol. Undecaprenyl diphosphate synthase (EC 2.5.1.31), encoded by ECJURUA1811_RS00540.
- 2-Octaprenyl-6-methoxy-1,4-benzoquinone + S-Adenosyl-L-methionine => 2-Octaprenyl-3-methyl-6-methoxy-1,4-benzoquinone + S-Adenosyl-L-homocysteine + H+ in the cytosol. URFGTT (EC 2.1.1.-), encoded by 1115999.3.4314_13.peg.

Genes: ECJURUA1811_RS21340, ECJURUA1811_RS15965, WP_000192748.1, WP_000964131.1, ECJURUA1811_RS25045, ECJURUA1811_RS13315, ECJURUA1811_RS13310, WP_000372364.1, WP_000423742.1, ECJURUA1811_RS06615, ECJURUA1811_RS18325, 1115999.3.4221_5_4.peg, ECJURUA1811_RS21765, WP_001272796.1, ECJURUA1811_RS22780, ECJURUA1811_RS16860, ECJURUA1811_RS06405, ECJURUA1811_RS00425, ECJURUA1811_RS18460, 1115999.3.3484_3.peg, ECJURUA1811_RS21370, ECJURUA1811_RS21375, ECJURUA1811_RS25035, WP_000016559.1, ECJURUA1811_RS25060, ECJURUA1811_RS25050, ECJURUA1811_RS25065, WP_000919231.1, WP_000044868.1, ECJURUA1811_RS22350, WP_001016666.1, ECJURUA1811_RS16850, WP_001281927.1, WP_001324525.1, ECJURUA1811_RS00540, 1115999.3.4314_13.peg